Starch and sucrose metabolism in Paenibacillus mucilaginosus 3016
Subsystem of KBase model GCF_000250655.1, a genome-scale metabolic model of Paenibacillus mucilaginosus 3016. It holds 8 reactions and 23 genes.
The model file names no subsystems; reactions are grouped by the subsystem or pathway that their identifiers have in BiGG, VMH, KEGG or MetaCyc, so a group may be only a fragment of its pathway.

reaction | equation | compartment | EC | gene rule | PMID
ATP:alpha-D-glucose-1-phosphate adenylyltransferase | ATP + Glucose-1-phosphate <-> PPi + ADPglucose | cytosol | 2.7.7.27 | PM3016_RS15385 and PM3016_RS33510 and PM3016_RS15380 | -
cellobiose glucohydrolase | H2O + CELB -> 2 beta-D-Glucose | cytosol | 3.2.1.21 | PM3016_RS08680 and PM3016_RS17625 and PM3016_RS10685 and PM3016_RS06380 and PM3016_RS24015 and PM3016_RS08665 and PM3016_RS13905 | -
beta-D-Glucose 1-phosphate 1,6-phosphomutase | beta-D-Glucose 1-phosphate <-> beta-D-Glucose 6-phosphate | cytosol | 5.4.2.6 | PM3016_RS12000 | -
Maltodextrin glucosidase (maltotriose) | H2O + Amylotriose <-> D-Glucose + Maltose | cytosol | 2.4.1.8, 3.2.1.20 | PM3016_RS12140 | -
maltose glucohydrolase | H2O + Maltose -> 2 D-Glucose | cytosol | 3.2.1.20 | PM3016_RS12140 or (PM3016_RS12705 and PM3016_RS10040 and PM3016_RS16470) or (PM3016_RS16955 and PM3016_RS22090) | -
Sucrose 6-phosphate fructohydrolase | H2O + 6-Phosphosucrose <-> D-glucose-6-phosphate + D-Fructose | cytosol | 3.2.1.26 | PM3016_RS11380 and PM3016_RS10870 and PM3016_RS05250 and PM3016_RS11360 and PM3016_RS11575 | -
CTP:alpha-D-glucose-1-phosphate cytidylyltransferase | CTP + Glucose-1-phosphate <-> PPi + CDP-glucose | cytosol | 2.7.7.33 | PM3016_RS22040 | -
cellobiose glucohydrolase | H2O + CELB -> 2 D-Glucose | cytosol | 3.2.1.21, 3.2.1.74 | PM3016_RS08680 and PM3016_RS17625 and PM3016_RS24015 and PM3016_RS10685 and PM3016_RS06380 and PM3016_RS08665 and PM3016_RS13905 | -